Pentose and glucuronate interconversions in Roseburia intestinalis XB6B4
Subsystem of AGORA2 Roseburia intestinalis XB6B4, a genome-scale metabolic model of Roseburia intestinalis XB6B4, version 2.01. It holds 13 reactions and 10 genes.

1. L-arabinitol:NADP oxidoreductase, EC 1.1.1.21
   L-arabinitol + Nicotinamide adenine dinucleotide phosphate <-> L-arabinose + proton + Nicotinamide adenine dinucleotide phosphate - reduced  (cytosol)
   Genes: RO1_40130

2. L-arabinose isomerase, EC 5.3.1.4
   L-arabinose <-> L-Ribulose  (cytosol)
   Genes: RO1_27560

3. altronate hydrolase, EC 4.2.1.7
   D-Altronate -> 2-Dehydro-3-deoxy-D-gluconate + Water  (cytosol)

4. 2-dehydro-3-deoxygluconokinase, EC 2.7.1.178, 2.7.1.45
   2-Dehydro-3-deoxy-D-gluconate + ATP -> 2-Dehydro-3-deoxy-D-gluconate 6-phosphate + ADP + proton  (cytosol)
   Genes: RO1_21650 or RO1_21640

5. glucuronate isomerase (D-glucuronate), EC 5.3.1.12
   D-glucuronate <-> D-Fructuronate  (cytosol)
   Genes: RO1_13490

6. Mannonate oxidoreductase, EC 1.1.1.57
   D-Mannonate + Nicotinamide adenine dinucleotide <-> D-Fructuronate + proton + Nicotinamide adenine dinucleotide - reduced  (cytosol)
   Genes: RO1_34380

7. glucuronate isomerase (D-galacturonate), EC 5.3.1.12
   D-Galacturonate <-> D-Tagaturonate  (cytosol)
   Genes: RO1_13490

8. tagaturonate reductase, EC 1.1.1.58
   D-Altronate + Nicotinamide adenine dinucleotide <-> proton + Nicotinamide adenine dinucleotide - reduced + D-Tagaturonate  (cytosol)
   Genes: RO1_13510

9. D-mannonate hydrolyase, EC 4.2.1.8
   D-Mannonate -> 2-Dehydro-3-deoxy-D-gluconate + Water  (cytosol)

10. L-ribulose-5-phosphate 3-epimerase, EC 5.1.3.22, 5.-.-.-
   L-Ribulose 5-phosphate <-> L-Xylulose 5-phosphate  (cytosol)
   Genes: 718255.3.1291_38.peg

11. L-ribulose-phosphate 4-epimerase, EC 5.1.3.4
   L-Ribulose 5-phosphate <-> D-xylulose 5-phosphate(2-)  (cytosol)
   Genes: RO1_27600

12. Rhamnulokinase, EC 2.7.1.5
   ATP + L-xylulose <-> ADP + proton + L-Xylulose 1-phosphate  (cytosol)
   Genes: RO1_03550

13. xylose isomerase, EC 5.3.1.5
   aldehydo-D-xylose <-> D-xylulose  (cytosol)